Organism: Mus musculus
Category: Metabolic
Propagated by homology from PW023409

Summary:
A triglyceride (TG, triacylglycerol, TAG, or triacylglyceride) is an ester derived from glycerol and three fatty acids. Triglycerides are the main constituents of body fat in humans and other animals, as well as vegetable fat. They are also present in the blood to enable the bidirectional transference of adipose fat and blood glucose from the liver, and are a major component of human skin oils. (Wikipedia) De novo biosynthesis of triglycerides is also known as the phosphatidic acid pathway, and it is mainly associated with the liver and adipose tissue. All membrane-localized enzymes are coloured dark green in the image. First, dihydroxyacetone phosphate (or glycerone phosphate) from glycolysis is used by the cytosolic enzyme glycerol-3-phosphate dehydrogenase [NAD(+)] to synthesize sn-glycerol 3-phosphate. Second, the mitochondrial outer membrane enzyme glycerol-3-phosphate acyltransferase esterifies an acyl-group to the sn-1 position of sn-glycerol 3-phosphate to form 1-acyl-sn-glycerol 3-phosphate (lysophosphatidic acid or LPA). The next three steps are localized to the endoplasmic reticulum membrane. The enzyme 1-acyl-sn-glycerol-3-phosphate acyltransferase converts LPA into phosphatidic acid (1,2-diacyl-sn-glycerol 3-phosphate) by esterifying an acyl-group to the sn-2 position of the glycerol backbone. Next, magnesium-dependent phosphatidate phosphatase catalyzes the conversion of phosphatidic acid into diacylglycerol. Last, the enzyme diacylglycerol O-acyltransferase synthesizes triacylglycerol from diacylglycerol and a fatty acyl-CoA.

Proteins:
Glycerol-3-phosphate dehydrogenase [NAD(+)], cytoplasmic (Gpd1, P13707); Glycerol-3-phosphate dehydrogenase [NAD(+)], cytoplasmic (Gpd1, Q5DTS5); Glycerol-3-phosphate acyltransferase; 1-acyl-sn-glycerol-3-phosphate acyltransferase

Genes in the diagram:
Gpam, Agpat1, Lpin1, Dgat1

Metabolites:
Clupanodonoyl-CoA; Coenzyme A; DG(18:1(9Z)/22:5(7Z,10Z,13Z,16Z,19Z)/0:0); Dihydroxyacetone phosphate; Glycerol 3-phosphate; Hydrogen Ion; LysoPA(18:1(9Z)/0:0); Meadoyl-CoA; NAD; NADH; Oleoyl-CoA; PA(18:1(9Z)/22:5(7Z,10Z,13Z,16Z,19Z)); Phosphate; TG(18:1(9Z)/22:5(7Z,10Z,13Z,16Z,19Z)/20:3(5Z,8Z,11Z)); Water

Reactions among these elements:
1. Dihydroxyacetone phosphate + NADH => Glycerol 3-phosphate + NAD; catalysed by Glycerol-3-phosphate dehydrogenase [NAD(+)], cytoplasmic (Gpd1)
2. Oleoyl-CoA + Glycerol 3-phosphate => Coenzyme A + LysoPA(18:1(9Z)/0:0); catalysed by Glycerol-3-phosphate acyltransferase (Gpam), glycerol-3-phosphate acyltransferase
3. LysoPA(18:1(9Z)/0:0) + Clupanodonoyl-CoA => Coenzyme A + PA(18:1(9Z)/22:5(7Z,10Z,13Z,16Z,19Z)); catalysed by 1-Acyl-sn-glycerol-3-phosphate acyltransferase (Agpat2)
4. PA(18:1(9Z)/22:5(7Z,10Z,13Z,16Z,19Z)) + Water => DG(18:1(9Z)/22:5(7Z,10Z,13Z,16Z,19Z)/0:0) + Phosphate; catalysed by Phosphatidate phosphatase (Lpin1)
5. DG(18:1(9Z)/22:5(7Z,10Z,13Z,16Z,19Z)/0:0) + Meadoyl-CoA => TG(18:1(9Z)/22:5(7Z,10Z,13Z,16Z,19Z)/20:3(5Z,8Z,11Z)) + Coenzyme A; catalysed by Diacylglycerol O-acyltransferase

Pathway: De Novo Triacylglycerol Biosynthesis TG(18:1(9Z)/22:5(7Z,10Z,13Z,16Z,19Z)/20:3(5Z,8Z,11Z)) (PW137727)